Reactions with no subsystem in Rhizobium rhizosphaerae MH17
Subsystem of EMBL GEMs Rhizobium rhizosphaerae MH17, a genome-scale metabolic model of Rhizobium rhizosphaerae MH17. It holds 11 reactions and 8 genes.

reaction | equation | compartment | EC | gene rule | PMID
NAD(P)H-flavin oxidoreductase | Reduced FMN + Nicotinamide adenine dinucleotide phosphate => FMN + H+ + Nicotinamide adenine dinucleotide phosphate - reduced | cytosol | 1.5.1.39 | WP_075634609.1 | -
Glutaredoxin reductase | Glutaredoxin (oxidized) + 2 Reduced glutathione => Glutaredoxin (reduced) + Oxidized glutathione | cytosol | 1.8.4.2 | WP_075636129.1 or WP_075636429.1 | -
SCYSSL | 2 Reduced glutathione + S-Sulfo-L-cysteine <=> L-Cysteine + Oxidized glutathione + H+ + Sulfite | cytosol | - | - | -
Biomass reaction | 0.000215957 10-Formyltetrahydrofolate + 0.497466 L-Alanine + 0.000215957 S-Adenosyl-L-methionine + 0.286451 L-Arginine + 0.233442 L-Asparagine + 0.233442 L-Aspartate + 52.4155 ATP + 0.00504062 Calcium + 0.00504062 Chloride + 0.000557809 Coenzyme A + 9.68419e-05 Co2+ + 0.129292 CTP + 0.000686609 Cu2+ + 0.0886878 L-Cysteine + 0.0253397 DATP + 0.0261638 DCTP + 0.0261638 DGTP + 0.0253397 DTTP + 0.000215957 Flavin adenine dinucleotide oxidized + 0.00650293 Fe2+ + 0.00756142 Fe3+ + 0.254849 L-Glutamine + 0.254849 L-Glutamate + 0.59329 Glycine + 0.208303 GTP + 47.0666 H2O + 0.0917461 L-Histidine + 0.281354 L-Isoleucine + 0.189029 Potassium + 0.436303 L-Leucine + 0.332324 L-Lysine + 0.148832 L-Methionine + 0.00840103 Magnesium + 0.000215957 5,10-Methylenetetrahydrofolate + 0.000669178 Mn2+ + 9.68419e-05 Menaquinol 8 + 0.00177318 Nicotinamide adenine dinucleotide + 0.000432883 Nicotinamide adenine dinucleotide phosphate + 0.179414 L-Phenylalanine + 0.214074 L-Proline + 0.000215957 Pyridoxal 5'-phosphate + 0.000215957 Riboflavin + 0.208977 L-Serine + 0.004201 Sulfate + 0.000215957 5,6,7,8-Tetrahydrofolate + 0.000215957 Thiamine diphosphate + 0.245675 L-Threonine + 0.0550478 L-Tryptophan + 0.133541 L-Tyrosine + 0.0968419 Undecaprenyl-diphospho-N-acetylmuramoyl-(N-acetylglucosamine)-L-ala-D-glu-meso-2,6-diaminopimeloyl-D-ala-D-ala + 0.139553 UTP + 0.409798 L-Valine + 0.000330231 Zinc => 52.2462 ADP + 52.2462 H+ + 52.242 Phosphate + 0.749462 Diphosphate | cytosol | - | - | -
3 hydroxyacyl CoA dehydrogenase  acetoacetyl CoA | Acetoacetyl-CoA + H+ + Nicotinamide adenine dinucleotide - reduced <=> Nicotinamide adenine dinucleotide + S 3 Hydroxybutyryl CoA | cytosol | - | WP_075636426.1 | -
3 hydroxyacyl CoA dehydratase  3 hydroxybutanoyl CoA | S 3 Hydroxybutyryl CoA <=> Crotonoyl-CoA + H2O | cytosol | - | - | -
HOPNTAL3 | 4-Hydroxy-2-oxopentanoate => Acetaldehyde + Pyruvate | cytosol | 4.1.3.39 | - | -
Phosphoglycerate kinase | 3-Phospho-D-glyceroyl phosphate + ADP <=> 3-Phospho-D-glycerate + ATP | cytosol | - | WP_075636236.1 | -
Phosphoglycerate mutase | 3-Phospho-D-glycerate <=> D-Glycerate 2-phosphate | cytosol | 5.4.2.12 | WP_075635653.1 | -
Succinyldiaminopimelate transaminase | L-Glutamate + N-Succinyl-2-L-amino-6-oxoheptanedioate => 2-Oxoglutarate + N-Succinyl-LL-2,6-diaminoheptanedioate | cytosol | 2.6.1.17 | WP_075636500.1 | -
Xylose isomerase | D-Fructose => D-Glucose | cytosol | 5.3.1.5 | WP_075633106.1 | -